One subsystem of sboModelWorkspacePostProteins (franciscozorrilla/Chalmers-iGEM2018), a genome-scale metabolic model of Saccharomyces cerevisiae S288C: 16 reactions and 1 gene.

1. PI 4,5-P2 phospholipase C (1-16:0, 2-16:1), cytoplasm, EC 3.1.4.11
   H2O + 1-phosphatidyl-1D-myo-inositol 4,5-bisphosphate (1-16:0, 2-16:1) → H+ + diglyceride (1-16:0, 2-16:1) + 1D-myo-inositol 1,4,5-trisphosphate  (cytoplasm)
   Genes: PLC1 [YPL268W]

2. PI 4,5-P2 phospholipase C (1-16:1, 2-16:1), cytoplasm, EC 3.1.4.11
   H2O + 1-phosphatidyl-1D-myo-inositol 4,5-bisphosphate (1-16:1, 2-16:1) → H+ + 1D-myo-inositol 1,4,5-trisphosphate + diglyceride (1-16:1, 2-16:1)  (cytoplasm)
   Genes: PLC1 [YPL268W]

3. PI 4,5-P2 phospholipase C (1-18:0, 2-16:1), cytoplasm, EC 3.1.4.11
   H2O + 1-phosphatidyl-1D-myo-inositol 4,5-bisphosphate (1-18:0, 2-16:1) → H+ + 1D-myo-inositol 1,4,5-trisphosphate + diglyceride (1-18:0, 2-16:1)  (cytoplasm)
   Genes: PLC1 [YPL268W]

4. PI 4,5-P2 phospholipase C (1-18:1, 2-16:1), cytoplasm, EC 3.1.4.11
   H2O + 1-phosphatidyl-1D-myo-inositol 4,5-bisphosphate (1-18:1, 2-16:1) → H+ + 1D-myo-inositol 1,4,5-trisphosphate + diglyceride (1-18:1, 2-16:1)  (cytoplasm)
   Genes: PLC1 [YPL268W]

5. PI 4,5-P2 phospholipase C (1-16:0, 2-18:1), cytoplasm, EC 3.1.4.11
   H2O + 1-phosphatidyl-1D-myo-inositol 4,5-bisphosphate (1-16:0, 2-18:1) → H+ + 1D-myo-inositol 1,4,5-trisphosphate + diglyceride (1-16:0, 2-18:1)  (cytoplasm)
   Genes: PLC1 [YPL268W]

6. PI 4,5-P2 phospholipase C (1-16:1, 2-18:1), cytoplasm, EC 3.1.4.11
   H2O + 1-phosphatidyl-1D-myo-inositol 4,5-bisphosphate (1-16:1, 2-18:1) → H+ + 1D-myo-inositol 1,4,5-trisphosphate + diglyceride (1-16:1, 2-18:1)  (cytoplasm)
   Genes: PLC1 [YPL268W]

7. PI 4,5-P2 phospholipase C (1-18:0, 2-18:1), cytoplasm, EC 3.1.4.11
   H2O + 1-phosphatidyl-1D-myo-inositol 4,5-bisphosphate (1-18:0, 2-18:1) → H+ + 1D-myo-inositol 1,4,5-trisphosphate + diglyceride (1-18:0, 2-18:1)  (cytoplasm)
   Genes: PLC1 [YPL268W]

8. PI 4,5-P2 phospholipase C (1-18:1, 2-18:1), cytoplasm, EC 3.1.4.11
   H2O + 1-phosphatidyl-1D-myo-inositol 4,5-bisphosphate (1-18:1, 2-18:1) → H+ + 1D-myo-inositol 1,4,5-trisphosphate + diglyceride (1-18:1, 2-18:1)  (cytoplasm)
   Genes: PLC1 [YPL268W]

9. PI 4,5-P2 phospholipase C (1-16:0, 2-16:1), nucleus, EC 3.1.4.11
   H2O + 1-phosphatidyl-1D-myo-inositol 4,5-bisphosphate (1-16:0, 2-16:1) → 1D-myo-inositol 1,4,5-trisphosphate + H+ + diglyceride (1-16:0, 2-16:1)  (nucleus)
   Genes: PLC1 [YPL268W]

10. PI 4,5-P2 phospholipase C (1-16:1, 2-16:1), nucleus, EC 3.1.4.11
   H2O + 1-phosphatidyl-1D-myo-inositol 4,5-bisphosphate (1-16:1, 2-16:1) → 1D-myo-inositol 1,4,5-trisphosphate + H+ + diglyceride (1-16:1, 2-16:1)  (nucleus)
   Genes: PLC1 [YPL268W]

11. PI 4,5-P2 phospholipase C (1-18:0, 2-16:1), nucleus, EC 3.1.4.11
   H2O + 1-phosphatidyl-1D-myo-inositol 4,5-bisphosphate (1-18:0, 2-16:1) → 1D-myo-inositol 1,4,5-trisphosphate + H+ + diglyceride (1-18:0, 2-16:1)  (nucleus)
   Genes: PLC1 [YPL268W]

12. PI 4,5-P2 phospholipase C (1-18:1, 2-16:1), nucleus, EC 3.1.4.11
   H2O + 1-phosphatidyl-1D-myo-inositol 4,5-bisphosphate (1-18:1, 2-16:1) → 1D-myo-inositol 1,4,5-trisphosphate + H+ + diglyceride (1-18:1, 2-16:1)  (nucleus)
   Genes: PLC1 [YPL268W]

13. PI 4,5-P2 phospholipase C (1-16:0, 2-18:1), nucleus, EC 3.1.4.11
   H2O + 1-phosphatidyl-1D-myo-inositol 4,5-bisphosphate (1-16:0, 2-18:1) → 1D-myo-inositol 1,4,5-trisphosphate + H+ + diglyceride (1-16:0, 2-18:1)  (nucleus)
   Genes: PLC1 [YPL268W]

14. PI 4,5-P2 phospholipase C (1-16:1, 2-18:1), nucleus, EC 3.1.4.11
   H2O + 1-phosphatidyl-1D-myo-inositol 4,5-bisphosphate (1-16:1, 2-18:1) → 1D-myo-inositol 1,4,5-trisphosphate + H+ + diglyceride (1-16:1, 2-18:1)  (nucleus)
   Genes: PLC1 [YPL268W]

15. PI 4,5-P2 phospholipase C (1-18:0, 2-18:1), nucleus, EC 3.1.4.11
   H2O + 1-phosphatidyl-1D-myo-inositol 4,5-bisphosphate (1-18:0, 2-18:1) → 1D-myo-inositol 1,4,5-trisphosphate + H+ + diglyceride (1-18:0, 2-18:1)  (nucleus)
   Genes: PLC1 [YPL268W]

16. PI 4,5-P2 phospholipase C (1-18:1, 2-18:1), nucleus, EC 3.1.4.11
   H2O + 1-phosphatidyl-1D-myo-inositol 4,5-bisphosphate (1-18:1, 2-18:1) → 1D-myo-inositol 1,4,5-trisphosphate + H+ + diglyceride (1-18:1, 2-18:1)  (nucleus)
   Genes: PLC1 [YPL268W]

Subsystem: AGE-RAGE signaling pathway in diabetic complications